Alanine and Aspartate Metabolism in an organism or community that the file does not name
Subsystem of SRR9220721.asm1 (Gibbons-Lab/2021_microbiome_course_data), a genome-scale metabolic model of an organism or community that the file does not name. It holds 10 reactions and 19 genes.
The model file names no subsystems; reactions are grouped by the subsystem or pathway that their identifiers have in BiGG, VMH, KEGG or MetaCyc, so a group may be only a fragment of its pathway.

- L-Alanine <=> D-Alanine in the cytosol. Alanine racemase (EC 5.1.1.1), encoded by k141_195_147 or k141_202_27 or k141_55_54.
- D-Alanine + FAD + H2O => FADH2 + Ammonium + Pyruvate in the cytosol. D-Amino acid dehydrogenase (EC 1.4.99.1), encoded by k141_55_55.
- 2-Oxoglutarate + L-Alanine <=> L-Glutamate + Pyruvate in the cytosol. L-alanine transaminase (EC 2.6.1.2), encoded by k141_160_110 or k141_160_185 or k141_187_20.
- 2-Oxoglutarate + L-Aspartate <=> L-Glutamate + Oxaloacetate in the cytosol. Aspartate transaminase (EC 2.6.1.1), encoded by k141_140_6 or k141_149_377 or k141_160_110 or k141_160_185 or k141_187_20 or k141_195_146 or k141_28_127.
- L-Asparagine + H2O => L-Aspartate + Ammonium in the periplasm. L-asparaginase (EC 3.5.1.1, 3.5.1.38, 3.5.5.4), encoded by k141_149_233 or k141_202_18.
- L-Asparagine + H2O => L-Aspartate + Ammonium in the cytosol. L-asparaginase (EC 3.5.1.1, 3.5.1.38, 3.5.5.4), encoded by k141_149_233 or k141_160_41 or k141_202_18 or k141_40_72.
- L-Aspartate + ATP + L-Glutamine + H2O => AMP + L-Asparagine + L-Glutamate + H+ + Diphosphate in the cytosol. Asparagine synthase (glutamine-hydrolysing) (EC 6.3.5.4), encoded by k141_160_41 or k141_38_127.
- L-Aspartate + ATP + Ammonium => AMP + L-Asparagine + H+ + Diphosphate in the cytosol. Asparagine synthetase (EC 6.3.1.1, 6.3.5.4), encoded by k141_125_79 or k141_202_18 or k141_38_127.
- L-Aspartate + H2O + O2 => Hydrogen peroxide + Ammonium + Oxaloacetate in the cytosol. L-aspartate oxidase (EC 1.4.3.16, 1.4.3.2), encoded by k141_2_126.
- L-Aspartate => Fumarate + Ammonium in the cytosol. L-aspartase (EC 4.3.1.1), encoded by k141_195_64.

Genes: k141_195_147, k141_202_27, k141_55_54, k141_160_110, k141_160_185, k141_187_20, k141_149_233, k141_160_41, k141_202_18, k141_40_72, k141_38_127, k141_125_79, k141_2_126, k141_195_64, k141_140_6, k141_149_377, k141_195_146, k141_28_127, k141_55_55